Cardiolipin Biosynthesis CL(18:0/18:2(9Z,12Z)/18:3(9Z,12Z,15Z)/22:1(13Z)) (SMP0081417, PW082433)

Organism: Arabidopsis thaliana
Category: Metabolic

Summary:
Cardiolipin (CL) is an important component of the inner mitochondrial membrane, and it is essential for the optimal function of numerous enzymes that are involved in mitochondrial energy metabolism (Wikipedia). Cardiolipin biosynthesis occurs mainly in the mitochondria. All membrane-localized enzymes are coloured dark green in the image. First, dihydroxyacetone phosphate (or glycerone phosphate) from glycolysis is used by the chloroplastic enzyme glycerol-3-phosphate dehydrogenase [NAD(+)] to synthesize sn-glycerol 3-phosphate. Second, the mitochondrial enzyme glycerol-3-phosphate acyltransferase esterifies an acyl-group to the sn-1 position of sn-glycerol 3-phosphate to form 1-acyl-sn-glycerol 3-phosphate (lysophosphatidic acid or LPA). Third, the enzyme 1-acyl-sn-glycerol-3-phosphate acyltransferase converts LPA into phosphatidic acid (PA or 1,2-diacyl-sn-glycerol 3-phosphate) by esterifying an acyl-group to the sn-2 position of the glycerol backbone. PA is then transferred to the inner mitochondrial membrane to continue cardiolipin synthesis. Fourth, magnesium-dependent phosphatidate cytidylyltransferase catalyzes the conversion of PA into CDP-diacylglycerol. Fifth, CDP-diacylglycerol--glycerol-3-phosphate 3-phosphatidyltransferase synthesizes phosphatidylglycerophosphate (PGP). Sixth, phosphatidylglycerophosphatase and protein-tyrosine phosphatase dephosphorylates PGP to form phosphatidylglycerol (PG). Last, cardiolipin synthase catalyzes the synthesis of cardiolipin by transferring a phosphatidyl group from a second CDP-diacylglycerol to PG. It requires a divalent metal cation cofactor.

Reactions:
1. NADH + Dihydroxyacetone phosphate + Hydrogen Ion => NAD + Glycerol 3-phosphate; catalysed by Glycerol-3-phosphate dehydrogenase [NAD(+)], chloroplastic (DHAPRD)
2. Stearoyl-CoA + Glycerol 3-phosphate => Coenzyme A + LPA(18:0/0:0); catalysed by glycerol-3-phosphate acyltransferase 1 (GPAT1)
3. Linoleoyl-CoA + LPA(18:0/0:0) => Coenzyme A + PA(18:0/18:2(9Z,12Z)); catalysed by 1-acyl-sn-glycerol-3-phosphate acyltransferase 3 (LPAT3)
4. Transport: PA(18:0/18:2(9Z,12Z)) [Mitochondrial Outer Membrane] => PA(18:0/18:2(9Z,12Z)) [Mitochondrial Inner Membrane]
5. Cytidine triphosphate + PA(18:0/18:2(9Z,12Z)) => CDP-DG(18:0/18:2(9Z,12Z)) + Pyrophosphate; catalysed by Phosphatidate cytidylyltransferase 1 (CDS1); EC 2.7.7.41
6. CDP-DG(18:0/18:2(9Z,12Z)) + Glycerol 3-phosphate => Cytidine monophosphate + PGP(18:0/18:2(9Z,12Z)); catalysed by CDP-diacylglycerol--glycerol-3-phosphate 3-phosphatidyltransferase 1, chloroplastic (PGP1); EC 2.7.8.5
7. Water + PGP(18:0/18:2(9Z,12Z)) => PG(18:0/18:2(9Z,12Z)) + Phosphate; catalysed by Putative dual specificity protein phosphatase DSP8 (AT2G35680)
8. CDP-DG(18:3(9Z,12Z,15Z)/22:1(13Z)) + PG(18:0/18:2(9Z,12Z)) => Cytidine monophosphate + CL(18:0/18:2(9Z,12Z)/18:3(9Z,12Z,15Z)/22:1(13Z)); catalysed by Cardiolipin synthase (CMP-forming), mitochondrial (CLS)

Linked pathways:
Glycolysis via Dihydroxyacetone phosphate

Proteins:
Cardiolipin synthase (CMP-forming), mitochondrial (CLS, Q93YW7); Phosphatidate cytidylyltransferase 1 (CDS1, O04928); 1-acyl-sn-glycerol-3-phosphate acyltransferase 3 (LPAT3, Q9SYC8); Putative dual specificity protein phosphatase DSP8 (AT2G35680, Q9ZQP1); glycerol-3-phosphate acyltransferase 1 (GPAT1, Q9SHJ5); CDP-diacylglycerol--glycerol-3-phosphate 3-phosphatidyltransferase 1, chloroplastic (PGP1, O80952); Glycerol-3-phosphate dehydrogenase [NAD(+)] 1, chloroplastic (DHAPRD, Q9SCX9)

Metabolites:
CDP-DG(18:0/18:2(9Z,12Z)); CDP-DG(18:3(9Z,12Z,15Z)/22:1(13Z)); CL(18:0/18:2(9Z,12Z)/18:3(9Z,12Z,15Z)/22:1(13Z)); Coenzyme A; Cytidine monophosphate; Cytidine triphosphate; Dihydroxyacetone phosphate; Glycerol 3-phosphate; Hydrogen Ion; LPA(18:0/0:0); Linoleoyl-CoA; NAD; NADH; PA(18:0/18:2(9Z,12Z)); PG(18:0/18:2(9Z,12Z)); PGP(18:0/18:2(9Z,12Z)); Phosphate; Pyrophosphate; Stearoyl-CoA; Water